One subsystem of The Consensus Genome-Scale Metabolic Model of Yeast (hongzhonglu/digital_cell_course), a genome-scale metabolic model of Saccharomyces cerevisiae S288C: 26 reactions and 2 genes.

1. 1D-myo-inositol 1-phosphate transport
   1D-myo-inositol 1-phosphate [endoplasmic reticulum] ⇌ 1D-myo-inositol 1-phosphate [cytoplasm]

2. ADP transport
   ADP [cytoplasm] ⇌ ADP [endoplasmic reticulum]

3. ATP transport
   ATP [cytoplasm] ⇌ ATP [endoplasmic reticulum]

4. CO2 transport
   carbon dioxide [cytoplasm] ⇌ carbon dioxide [endoplasmic reticulum]

5. coenzyme A transport
   coenzyme A [cytoplasm] ⇌ coenzyme A [endoplasmic reticulum]

6. dolichol phosphate transport
   dolichyl phosphate [cytoplasm] ⇌ dolichyl phosphate [endoplasmic reticulum]

7. ergosta-5,6,22,24,(28)-tetraen-3beta-ol transport
   ergosta-5,7,22,24(28)-tetraen-3beta-ol [cytoplasm] ⇌ ergosta-5,7,22,24(28)-tetraen-3beta-ol [endoplasmic reticulum]

8. ergosterol transport
   ergosterol [endoplasmic reticulum] ⇌ ergosterol [cytoplasm]

9. H+ diffusion
   H+ [cytoplasm] ⇌ H+ [endoplasmic reticulum]

10. hexacosanoyl-CoA transport
   hexacosanoyl-CoA [cytoplasm] ⇌ hexacosanoyl-CoA [endoplasmic reticulum]

11. mannan transport
   mannan [cytoplasm] ⇌ mannan [endoplasmic reticulum]

12. NADP(+) transport
   NADP(+) [cytoplasm] ⇌ NADP(+) [endoplasmic reticulum]

13. NADPH transport
   NADPH [cytoplasm] ⇌ NADPH [endoplasmic reticulum]

14. O2 transport
   oxygen [cytoplasm] ⇌ oxygen [endoplasmic reticulum]

15. palmitoyl-CoA transport
   palmitoyl-CoA [cytoplasm] ⇌ palmitoyl-CoA [endoplasmic reticulum]

16. squalene transport
   squalene [cytoplasm] ⇌ squalene [endoplasmic reticulum]

17. squalene-2,3-epoxide transport
   (S)-2,3-epoxysqualene [endoplasmic reticulum] ⇌ (S)-2,3-epoxysqualene [cytoplasm]

18. tetracosanoyl-CoA transport
   tetracosanoyl-CoA [cytoplasm] ⇌ tetracosanoyl-CoA [endoplasmic reticulum]

19. water diffusion
   H2O [cytoplasm] ⇌ H2O [endoplasmic reticulum]
   Genes: AQY2 [YLL052C] or AQY1 [YPR192W]

20. long-chain base transport
   long-chain base backbone [endoplasmic reticulum] → long-chain base backbone [cytoplasm]
   Note: pseudo-reaction part of the SLIMEr formalism (PR #112); units in mg/gDWh

21. long-chain base phosphate transport
   long-chain base phosphate backbone [endoplasmic reticulum] → long-chain base phosphate backbone [cytoplasm]
   Note: pseudo-reaction part of the SLIMEr formalism (PR #112); units in mg/gDWh

22. acetate transport
   acetate [cytoplasm] ⇌ acetate [endoplasmic reticulum]
   Note: added after Gapfilling (PR #185); rhea:27814; unknown transporter

23. O-phosphoethanolamine transport
   H+ [cytoplasm] + O-phosphoethanolamine [cytoplasm] ⇌ H+ [endoplasmic reticulum] + O-phosphoethanolamine [endoplasmic reticulum]
   Note: added after Gapfilling (PR #185); seed:rxn05716; unknown transporter

24. UMP transport
   UMP [cytoplasm] ⇌ UMP [endoplasmic reticulum]
   Note: added after Gapfilling (PR #185); rhea:27926; unknown transporter

25. glutathione transport
   glutathione [cytoplasm] ⇌ glutathione [endoplasmic reticulum]
   Note: added after Gapfilling (PR #185); seed:rxn08677; unknown transporter

26. UDP-D-glucose transport
   UDP-D-glucose [cytoplasm] ⇌ UDP-D-glucose [endoplasmic reticulum]
   Note: added after Gapfilling (PR #185); seed:rxn09353; unknown transporter

Subsystem: Transport [c, er]